Histidine metabolism in Pseudomonas putida W619
Subsystem of AGORA2 Pseudomonas putida W619, a genome-scale metabolic model of Pseudomonas putida W619, version 2.01. It holds 19 reactions and 28 genes.
Reactions are grouped by the subsystem they have in other AGORA2 strains.

reaction | equation | compartment | EC | gene rule | PMID
ATPPRT: ATP phosphoribosyltransferase | ATP + 5-Phospho-alpha-D-ribose 1-diphosphate => Diphosphate + 1-(5-Phosphoribosyl)-ATP | cytoplasm | 2.4.2.17 | 390235.5.4272_1.peg or 390235.5.4712_2.peg | -
PRATPP: phosphoribosyl-ATP pyrophosphatase | H2O + 1-(5-Phosphoribosyl)-ATP => H+ + Diphosphate + 1-(5-Phosphoribosyl)-AMP | cytoplasm | 3.6.1.31 | 390235.5.457_4.peg | -
PRAMPC: phosphoribosyl-AMP cyclohydrolase | H2O + 1-(5-Phosphoribosyl)-AMP => 1-(5-Phosphoribosyl)-5-[(5-phosphoribosylamino)methylideneamino]imidazole-4-carboxamide | cytoplasm | 3.5.4.19 | 390235.5.458_5.peg | -
PRMICI: 1-(5-phosphoribosyl)-5-[(5-phosphoribosylamino)methylideneamino)imidazole-4-carboxamide isomerase | 1-(5-Phosphoribosyl)-5-[(5-phosphoribosylamino)methylideneamino]imidazole-4-carboxamide <=> 5-[(5-phospho-1-deoxyribulos-1-ylamino)methylideneamino]-1-(5-phosphoribosyl)imidazole-4-carboxamide | cytoplasm | 5.3.1.16 | 390235.5.4947_6.peg | -
IG3PS: Imidazole-glycerol-3-phosphate synthase | L-glutamine + 5-[(5-phospho-1-deoxyribulos-1-ylamino)methylideneamino]-1-(5-phosphoribosyl)imidazole-4-carboxamide => 5-Amino-1-(5-Phospho-D-ribosyl)imidazole-4-carboxamide + D-erythro-1-(Imidazol-4-yl)glycerol 3-phosphate + L-glutamate + H+ | cytoplasm | 2.4.2.- | 390235.5.4949_7.peg | -
IGPDH: imidazoleglycerol-phosphate dehydratase | D-erythro-1-(Imidazol-4-yl)glycerol 3-phosphate => H2O + 3-(Imidazol-4-yl)-2-oxopropyl phosphate | cytoplasm | 4.2.1.19 | 390235.5.4950_8.peg | -
HSTPTr: Histidinol-phosphate aminotransferase (EC 2.6.1.9) | 2-Oxoglutarate + L-Histidinol phosphate <=> L-glutamate + 3-(Imidazol-4-yl)-2-oxopropyl phosphate | cytoplasm | 2.6.1.9 | 390235.5.4270_9.peg | -
NFORGLUAH: Nforglu[c] amidohydrolase | H2O + N-Formyl-L-glutamate <=> Formate + L-glutamate | cytoplasm | 3.5.1.68 | PPUTW619_RS02180 | -
HISTP: histidinol-phosphatase | H2O + L-Histidinol phosphate => L-Histidinol + phosphate | cytoplasm | 3.1.3.15 | 390235.5.2910_12.peg or 390235.5.81.peg | -
HISTD: histidinol dehydrogenase | H2O + L-Histidinol + 2 NAD+ => 3 H+ + L-histidine + 2 NADH | cytoplasm | 1.1.1.23 | 390235.5.4271_15.peg | -
HISD: Histidase | L-histidine => Ammonium + Urocanate | cytoplasm | 4.3.1.3 | PPUTW619_RS02165 | -
URCN: Urocanase | H2O + Urocanate => 4-Imidazolone-5-propanoate | cytoplasm | 4.2.1.49 | PPUTW619_RS02160 | -
IZPN: Imidazolonepropionase | 4-Imidazolone-5-propanoate + H2O => N-Formimidoyl-L-glutamate + H+ | cytoplasm | 3.5.2.7 | PPUTW619_RS02175 | -
FGLU: formimidoylglutamase | N-Formimidoyl-L-glutamate + H2O + H+ => Formamide + L-glutamate | cytoplasm | 3.5.3.8 | - | -
NFLGLNH: N-Formimino-L-glutamate iminohydrolase | N-Formimidoyl-L-glutamate + H2O + H+ <=> N-Formyl-L-glutamate + Ammonium | cytoplasm | 3.5.3.8 | PPUTW619_RS02145 | -
HISTDOX: L-histidinol:NAD+ oxidoreductase | L-Histidinol + NAD+ <=> H+ + L-Histidinal + NADH | cytoplasm | - | PPUTW619_RS21465 | -
HISTLOX: L-histidinal:NAD+ oxidoreductase | H2O + L-Histidinal + NAD+ => 2 H+ + L-histidine + NADH | cytoplasm | - | PPUTW619_RS21465 | -
IMACTD: Imidazole Acetaldeyde Dehydrogenase | H2O + imidazole-4-acetaldehyde + NAD+ => 2 H+ + imidazol-4-ylacetate + NADH | cytoplasm | 1.2.1.3 | PPUTW619_RS11435 or PPUTW619_RS11590 or PPUTW619_RS14515 or PPUTW619_RS02995 or PPUTW619_RS14890 or PPUTW619_RS00960 or PPUTW619_RS01735 or PPUTW619_RS22615 | -
INHINDH: iad[c] amidohydrolase | H2O + Indole-3-acetamide => indole-3-acetate + Ammonium | cytoplasm | 3.5.1.4 | PPUTW619_RS05930 or PPUTW619_RS24430 or PPUTW619_RS21815 | -